EMBL GEMs Pseudoglutamicibacter albus DNF00011, a genome-scale metabolic model of Pseudoglutamicibacter albus DNF00011: subsystems with one or two reactions
The model file names no subsystems; reactions are grouped by the subsystem or pathway that their identifiers have in BiGG, VMH, KEGG or MetaCyc, so a group may be only a fragment of its pathway.

Benzoate degradation
- CoA + 3-Oxoadipyl-CoA => Acetyl-CoA + Succinyl-CoA in the cytosol. 3-oxoadipyl-CoA thiolase (EC 2.3.1.174), encoded by WP_035757893.1.

Aminosugars metabolism
- N-Acetyl-D-glucosamine 6-phosphate <=> N-Acetyl-D-glucosamine 1-phosphate in the cytosol. Phosphoacetylglucosamine mutase (EC 5.4.2.3), encoded by WP_035758108.1.

Fatty Acid Degradation
- Crotonoyl-CoA + H+ + NADH => Butanoyl-CoA + NAD+ in the cytosol. Acyl-CoA dehydrogenase (butanoyl-CoA) (EC 1.3.99.2), encoded by WP_084590358.1.
- ATP + CoA + Tetradecanoate (n-C14:0) => AMP + Diphosphate + Tetradecanoyl-CoA (n-C14:0CoA) in the cytosol. Fatty acid  CoA ligase  tetradecanoate, encoded by WP_035756129.1.

Propanoate metabolism
- ATP + CoA + Propionate (n-C3:0) => AMP + Propanoyl-CoA + Diphosphate in the cytosol. Acetyl-CoA synthase (propionate) (EC 6.2.1.17), encoded by WP_035754883.1 or WP_035756630.1 or WP_035757826.1.

Nucleotide Metabolism
- AMP + Inorganic triphosphate <=> ADP + Diphosphate in the cytosol. Adenylate kinase (Inorganic triphosphate) (EC 2.7.4.3), encoded by WP_035758080.1.
- H+ + H2O + 5-Methylcytosine <=> Ammonium + Thymine in the cytosol. 5-Methylcytosine aminohydrolase (EC 3.5.4.1), encoded by WP_035754801.1.

Murein Recycling
- Two linked disacharide tetrapeptide murein units (uncrosslinked, middle of chain) => 2 N-Acetyl-D-glucosamine(anhydrous)N-Acetylmuramyl-tetrapeptide in the periplasm. Murein lytic transglycosylase (murein4p4p) (periplasm), encoded by WP_035754459.1.
- N-Acetyl-D-glucosamine(anhydrous)N-Acetylmuramyl-tetrapeptide + H2O => L-alanine-D-glutamate-meso-2,6-diaminoheptanedioate-D-alanine + N-Acetyl-D-glucosamine(anhydrous)N-Acetylmuramic acid in the periplasm. N-Acetyl-D-glucosamine(anhydrous)N-Acetylmuramyl-tetrapeptide amidase (periplasm), no gene assigned.

IMP Biosynthesis
- 5-amino-1-(5-phospho-D-ribosyl)imidazole + CO2 <=> 5-amino-1-(5-phospho-D-ribosyl)imidazole-4-carboxylate + H+ in the cytosol. Phosphoribosylaminoimidazole carboxylase (EC 4.1.1.21), encoded by (WP_035756225.1 and WP_035756248.1) or (WP_035756225.1 and WP_035757416.1).

Ubiquinone Biosynthesis
- 2-Demethylmenaquinone 8 + S-Adenosyl-L-methionine + H+ => S-Adenosyl-L-homocysteine + Menaquinol 8 in the cytosol. S-adenosylmethione:2-demthylmenaquinone methyltransferase (menaquinone 8), encoded by WP_084590530.1.

Glycine, serine and threonine metabolism
- Betaine aldehyde + H2O + NAD+ => Glycine betaine + 2 H+ + NADH in the cytosol. Betaine-aldehyde dehydrogenase (EC 1.2.1.8), encoded by WP_035755827.1.
- Glycine + H+ + Lipoylprotein => CO2 + S Aminomethyldihydrolipoylprotein in the cytosol. Glycine-cleavage complex (EC 1.4.4.2), encoded by WP_035756274.1.

Alternate Carbon and Nitrogen source, Amines and Polyamines Metabolism
- Betaine aldehyde + H2O + NADP+ => Glycine betaine + 2 H+ + NADPH in the cytosol. Betaine-aldehyde dehydrogenase (EC 1.2.1.8), encoded by WP_035755827.1.

Butanoate metabolism
- NAD+ + R R 2 3 Butanediol <=> H+ + NADH + R Acetoin in the cytosol. R R  butanediol dehydrogenase (EC 1.1.1.4), encoded by WP_035755400.1.
- CO2 + H2O <=> H+ + Bicarbonate in the cytosol. HCO3 equilibration reaction (EC 4.2.1.1), encoded by WP_035754944.1 (can also be spontaneous).

Aromatic Compounds Degradation, Toluene Pathway
- O2 + Catechol => 2-Hydroxymuconate semialdehyde in the cytosol. Catechol 2 3 dioxygenase (EC 1.13.11.2), encoded by WP_035756131.1.
- H2O + 2-Hydroxymuconate semialdehyde => Formate + 2 H+ + 2-Oxopent-4-enoate in the cytosol. 2 hydroxymuconic semi aldehyde (EC 3.7.1.9), no gene assigned.

Other Amino Acid Metabolism
- Choline + NAD+ => Betaine aldehyde + H+ + NADH in the cytosol. Choline dehydrogenase (EC 1.1.1.1), encoded by WP_052048500.1.

Pyrimidine metabolism
- CTP + H+ + H2O => Ammonium + UTP in the cytosol. DCTP deaminase (EC 3.5.4.13), encoded by WP_035757781.1.
- Cytosine + Alpha-D-Ribose 1-phosphate => Cytidine + Phosphate in the cytosol. Pyrimidine-nucleoside phosphorylase (cytosine) (EC 2.4.2.2), no gene assigned.

Folate biosynthesis
- Dihydroneopterin => Glycolaldehyde + 2 Amino 4 hydroxy 6 hydroxymethyl 7 8 dihydropteridine in the cytosol. Dihydroneopterin aldolase, no gene assigned.
- Chorismate + Ammonium => 4-amino-4-deoxychorismate + H2O in the cytosol. PABB (EC 2.6.1.85), no gene assigned.

UTP/CTP de novo Synthesis
- (S)-Dihydroorotate + Menaquinone 6 <=> Orotate + Menaquinol 6 in the cytosol. DHORD3 (EC 1.3.3.1), encoded by WP_035755224.1.

Fatty Acid Metabolism
- ATP + 8 CoA + 6 FAD + 7 H2O + Hexadecenoate (n-C16:1) + 7 NAD+ => 8 Acetyl-CoA + AMP + 6 FADH2 + 7 H+ + 7 NADH + Diphosphate in the cytosol. FAO11, no gene assigned.
- ATP + 9 CoA + 8 FAD + 8 H2O + 8 NAD+ + Octadecanoate (n-C18:0) => 9 Acetyl-CoA + AMP + 8 FADH2 + 8 H+ + 8 NADH + Diphosphate in the cytosol. Fatty acid oxidation (octadecanoate), no gene assigned.

Central Metabolism
- FAD + Glycerol 3-phosphate => Dihydroxyacetone phosphate + FADH2 in the cytosol. Glycerol-3-phosphate dehydrogenase (FAD) (EC 1.1.99.5), encoded by WP_084590352.1.

One carbon pool by folate
- 5,6,7,8-Tetrahydrofolate + S Aminomethyldihydrolipoylprotein => 5,10-Methylenetetrahydrofolate + Ammonium + Dihydrolipolprotein in the cytosol. Glycine cleavage complex (EC 2.1.2.10), encoded by WP_035756326.1.

Galactose metabolism
- H2O + Tryptophanyl-beta-D-glucuronide => D-Glucuronate + H+ + L-Tryptophan in the cytosol. Beta-glucuronidase (tryptophanyl), no gene assigned.
- L-Tryptophan + UDP-D-glucuronate <=> UDP + Tryptophanyl-beta-D-glucuronide in the cytosol. Glucuronosyltransferase (tryptophanyl), no gene assigned.

Glucan Metabolism
- 5 H2O + Beta-1,3/1,4-glucan (Barley, n=6, Glc beta1->3,4 Glc) => 6 D-Glucose in the cytosol. Glucan hydrolysis by beta-1,4- and beta-1,3 glucosidase, no gene assigned.

Glyoxylate and dicarboxylate metabolism
- Glycolate + O2 => Glyoxylate + Hydrogen peroxide in the cytosol. Glycolate oxidase (EC 1.1.3.15), encoded by WP_035755402.1 or WP_084590455.1.
- Glyoxylate + H2O + NAD+ => 2 H+ + NADH + Oxalate in the cytosol. Glyoxylate oxidase, encoded by WP_035756445.1 or WP_035757500.1.

Glycerolipid metabolism
- D-Glyceraldehyde + H2O + NAD+ => (R)-Glycerate + 2 H+ + NADH in the cytosol. D-Glyceraldehyde dehydrogenase (EC 1.2.1.3), encoded by WP_035756445.1 or WP_035757500.1 or WP_052048432.1.

Glycine, serine, alanine, and threonine metabolism
- L-2-Amino-3-oxobutanoate + CoA => Acetyl-CoA + Glycine in the cytosol. Glycine C acetyltransferase  irreversible (EC 2.3.1.37), encoded by WP_035757998.1.
- L-Homoserine + NAD+ <=> L-Aspartate 4-semialdehyde + H+ + NADH in the cytosol. HSDx (EC 1.1.1.3), encoded by WP_035754582.1.

Nitrogen metabolism
- CO2 + 5,10-Methylenetetrahydrofolate + NADH + Ammonium => Glycine + NAD+ + 5,6,7,8-Tetrahydrofolate in the cytosol. GLYCL 2 (EC 2.1.2.10), encoded by WP_035756326.1.
- CO2 + H2O <=> Carbonic acid in the cytosol. Carboxylic acid dissociation, encoded by WP_035754944.1.

Calvin cycle/Pentose phosphate pathway
- (R)-S-Lactoylglutathione <=> Reduced glutathione + Methylglyoxal in the cytosol. Glyoxalase I; Ni-dependent (EC 4.4.1.5), no gene assigned.

Tyrosine metabolism
- 2-Hydroxyhepta-2-4-dienedioate <=> 2-Oxohept-3-ene-1,7-dioate in the cytosol. 2-hydroxyhepta-2,4-diene-1,7-dioate isomerase, encoded by WP_035757201.1 or WP_084590414.1.
- H2O + 2-Oxohept-3-ene-1,7-dioate => 2,4-Dihydroxyhept-2-enedioate in the cytosol. 2-oxo-hept-3-ene-1,7-dioate hydratase (EC 4.2.1.-), encoded by WP_035756137.1.

Channel-type facilitator
- Potassium [cytosol] + H+ [extracellular space] => H+ [cytosol] + Potassium [extracellular space]. Potassium transport out via proton antiport, encoded by WP_052048780.1 or WP_084590512.1 or WP_084590513.1 or WP_084590539.1.

Inositol phosphate metabolism
- D-Glucose 6-phosphate => 1D-myo-Inositol 1-phosphate in the cytosol. Myo Inositol 1 phosphate synthase (EC 5.5.1.4), encoded by WP_035755750.1.

1 2 Propanediol Catabolism
- CoA + NAD+ + Propanal <=> H+ + NADH + Propanoyl-CoA in the cytosol. Methylmalonate-semialdehyde dehydrogenase (propanol) (EC 1.2.1.87), no gene assigned.

Energy Metabolism
- FADH2 + 2 NAD+ + Ferredoxin (reduced form 4:2) <=> FAD + 2 NADH + Ferredoxin (oxidized form 4:2) in the cytosol. NAD:FAD oxidoreductase, encoded by WP_035754432.1 and WP_035754435.1.

Nicotinate and nicotinamide metabolism
- H+ + Nicotinate + 5-Phospho-alpha-D-ribose 1-diphosphate => Nicotinate D-ribonucleotide + Diphosphate in the cytosol. NAPRTase (EC 2.4.2.11), encoded by WP_035754617.1.

Other
- H+ + Ammonia <=> Ammonium in the cytosol. Ammomnium proton dissociation, spontaneous (no gene).

Biomass and maintenance functions
- ATP + H2O => ADP + H+ + Phosphate in the cytosol. Nucleoside-triphosphatase (ATP) (EC 3.6.4.9), encoded by WP_035754554.1 or WP_035755289.1 or WP_035757785.1.
- ATP + H2O => ADP + H+ + Phosphate in the cytosol. ATP maintenance requirement (EC 3.6.1.15, 3.6.1.3, 3.6.1.5), spontaneous (no gene).

Photorespiration/Glyoxylate Degredation
- H+ + Oxalate => CO2 + Formate in the cytosol. Oxalate decarboxylase (EC 4.1.1.2), no gene assigned.

Gluconeogenesis
- H+ + Pyruvate + Lipoamide => CO2 + S-Acetyldihydrolipoamide in the cytosol. Pyruvate dehydrogenase (lipoamide) (EC 1.2.4.1), encoded by WP_035757921.1 and WP_083285271.1.
- CoA + S-Acetyldihydrolipoamide <=> Acetyl-CoA + Dihydrolipoamide in the cytosol. Pyruvate dehydrogenase (dihydrolipoamide) reversible (EC 2.3.1.12), encoded by WP_035757923.1.

Respiration
- ATP + Diphosphate => ADP + Inorganic triphosphate in the cytosol. Polyphosphate kinase, encoded by WP_052048793.1 or WP_083289389.1.
- ATP + Phosphate => ADP + Diphosphate in the cytosol. Polyphosphate kinase, encoded by WP_083289389.1.

CoA Biosynthesis
- D-4'-Phosphopantothenate + ATP + L-Cysteine => N-((R)-4-Phosphopantothenoyl)-L-cysteine + AMP + H+ + Diphosphate in the cytosol. 4'-Phosphopantothenate:L-cysteine ligase (EC 6.3.2.5), encoded by WP_035755190.1.

Cofactor Metabolism
- Isochorismate + Succinic semialdehyde => 2-Succinyl-6-hydroxy-2,4-cyclohexadiene-1-carboxylate + Pyruvate in the cytosol. SHCHCS, encoded by WP_084590528.1.

Oxidoreduction of electron transfer metabolites
- H+ + NADPH + Succinyl-CoA <=> CoA + NADP+ + Succinic semialdehyde in the cytosol. Succinyl-coA reductase (NADPH) (EC 1.2.1.76), encoded by WP_035756215.1.

Cofactor and Prosthetic Group Metabolism
- Hydrogen peroxide + Reduced thioredoxin => 2 H2O + Oxidized thioredoxin in the cytosol. Hydrogen peroxide reductase (thioredoxin) (EC 1.11.1.16), encoded by (WP_035754639.1 and WP_035755743.1) or (WP_035754639.1 and WP_035756166.1).

Tryptophan metabolism
- 2-Oxoglutarate + L-Tryptophan <=> L-Glutamate + Indolepyruvate in the cytosol. Tryptophan transaminase (EC 2.6.1.27), encoded by WP_084590462.1.